Central Metabolism in an organism or community that the file does not name
Subsystem of SRR9220393.asm1 (Gibbons-Lab/2021_microbiome_course_data), a genome-scale metabolic model of an organism or community that the file does not name. It holds 8 reactions and 12 genes.
The model file names no subsystems; reactions are grouped by the subsystem or pathway that their identifiers have in BiGG, VMH, KEGG or MetaCyc, so a group may be only a fragment of its pathway.

- 3-Hydroxypropanal + H+ + NADH <-> 1,3-Propanediol + NAD+ in the cytosol. 1,3-propanediol dehydrogenase (EC 1.1.1.202), encoded by k141_231_11.
- FAD + Glycerol 3-phosphate <-> Dihydroxyacetone phosphate + FADH2 in the cytosol. Glycerol-3-phosphate dehydrogenase (FAD) (EC 1.1.5.3, 1.1.99.5), encoded by k141_130_83.
- Butanoyl-CoA <-> Isobutyryl-CoA in the cytosol. Isobutyryl-CoA mutase (EC 5.4.99.13), encoded by k141_115_7.
- Myo-Inositol + NAD+ -> 2-Inosose + H+ + NADH in the cytosol. Inositol 2-dehydrogenase (EC 1.1.1.18), encoded by k141_210_73.
- Acetoacetate + Succinyl-CoA <-> Acetoacetyl-CoA + Succinate in the cytosol. 3-oxoacid CoA-transferase (Succinyl-CoA: acetoacetate) (EC 2.8.3.5), encoded by k141_115_4 or (k141_101_31 and k141_101_32).
- 2 H+ [periplasm] + Menaquinone 8 [cytosol] + Succinate [cytosol] -> Fumarate [cytosol] + 2 H+ [cytosol] + Menaquinol 8 [cytosol]. Fumarate reductase / succinate dehydrogenase (irreversible) (periplasmic, membrane potential dissipating), encoded by k141_180_163.
- ATP + Phosphate + Pyruvate -> AMP + H+ + Phosphoenolpyruvate + Diphosphate in the cytosol. Pyruvate,phosphate dikinase. (EC 2.7.9.1), encoded by k141_102_11 or k141_122_8 or k141_218_45 or k141_239_14.
- Vinylacetyl-CoA <-> Crotonoyl-CoA in the cytosol. Vinylacetyl-CoA Delta-isomerase (EC 5.3.3.3), no gene assigned.

Genes: k141_231_11, k141_180_163, k141_130_83, k141_115_7, k141_210_73, k141_115_4, k141_101_31, k141_101_32, k141_102_11, k141_122_8, k141_218_45, k141_239_14